One subsystem of AGORA2 Salmonella enterica subsp enterica serovar Typhimurium str STm8, a genome-scale metabolic model of Salmonella enterica subsp enterica serovar Typhimurium str STm8, version 2.01: 12 reactions and 20 genes.

1. S-Alkyl-L-cysteine S-oxide alkyl-sulfenate-lyase
   S-Alkyl-L-cysteine S-oxide ⇌ 2-aminoacrylic acid + Alkyl sulfenate  (cytosol)
   Genes: WP_001738522.1 or B576_RS32375

2. thiol-containing-reductant:hydroperoxide oxidoreductase
   2 Aryl thiol + Hydroperoxide ⇌ Water + alcohol + Oxidized thiol-containing reductant (R-S-S-R)  (cytosol)
   Genes: WP_001068686.1 or WP_000152297.1

3. 2-mercaptoethanesulfonate,acetoacetate:NADP+ oxidoreductase
   Acetoacetate + Coenzyme M + Nicotinamide adenine dinucleotide phosphate ⇌ Carbon dioxide + Nicotinamide adenine dinucleotide phosphate - reduced + 2-(2-Oxopropylthio)ethanesulfonate  (cytosol)
   Genes: WP_000537407.1

4. S-Methyl-3-phospho-1-thio-D-glycerate phosphohydrolase
   Water + S-Methyl-3-phospho-1-thio-D-glycerate ⇌ proton + S-Methyl-1-thio-D-glycerate + hydrogenphosphate  (cytosol)
   Genes: WP_000359655.1 or B576_RS38870

5. Sulfoacetaldehyde acetyltransferase, EC 2.3.3.15
   hydrogenphosphate + Sulfoacetaldehyde → Acetyl phosphate + proton + Sulfite  (cytosol)
   Genes: B576_RS46955 or WP_000132749.1

6. sulfite reductase (NADPH2), EC 1.8.1.2
   5 proton + 3 Nicotinamide adenine dinucleotide phosphate - reduced + Sulfite → 3 Water + Hydrogen sulfide + 3 Nicotinamide adenine dinucleotide phosphate  (cytosol)
   Genes: 1218148.3.2997_14.peg or 1218148.3.2998_15.peg

7. Thiosulfate thiol sulfurtransferase
   2 Reduced glutathione + thiosulfate(2-) ⇌ Oxidized glutathione + Hydrogen sulfide + Sulfite  (cytosol)
   Genes: WP_000143859.1

8. Thiosulfate Sulfurtransferase, EC 2.8.1.1
   hydrogen cyanide + thiosulfate(2-) ⇌ proton + Sulfite + thiocyanate  (cytosol)
   Genes: B576_RS38665

9. Sulfate adenyltransferase, EC 2.7.7.4
   ATP + GTP + Water + sulfate → 5-adenylyl sulfate(2-) + GDP + hydrogenphosphate + Diphosphate  (cytosol)
   Genes: (B576_RS40985 or WP_000372384.1) and B576_RS40980

10. 3-Phosphoadenylylsulfate:triglucosyl-1-O-alkyl-2-O-acylglycerol 6-sulfotransferase
   alpha-D-Glucosyl-1,6-alpha-D-glucosyl-1,6-alpha-D-glucosyl-1,3-1-O- alkyl-2-O-acylglycerol + Phosphoadenosine phosphosulfate ⇌ 6-Sulfo-alpha-D-glucosyl-1,6-alpha-D-glucosyl-1,6-alpha-D-glucosyl- 1,3-1-O-alkyl-2-O-acylglycerol + proton + adenosine 3,5-bismonophosphate(4-)  (cytosol)
   Genes: WP_000460259.1 or WP_000899636.1

11. AMP,sulfite:thioredoxin-disulfide oxidoreductase(adenosine-5-phosphosulfate-forming), EC 1.8.4.10
   Water + Phosphoadenosine phosphosulfate + Reduced thioredoxin → AMP + 2 proton + hydrogenphosphate + Sulfite + Oxidized thioredoxin  (cytosol)
   Genes: unknown gene and B576_RS41040

12. Thioredoxin reductase (EC 1.8.1.9)
   proton + Nicotinamide adenine dinucleotide phosphate - reduced + Oxidized thioredoxin ⇌ Nicotinamide adenine dinucleotide phosphate + Reduced thioredoxin  (cytosol)
   Genes: B576_RS45595

Genes: WP_001738522.1, B576_RS32375, WP_001068686.1, WP_000152297.1, WP_000537407.1, WP_000359655.1, B576_RS38870, B576_RS41040, B576_RS46955, WP_000132749.1, B576_RS40985, WP_000372384.1, B576_RS40980, 1218148.3.2997_14.peg, 1218148.3.2998_15.peg, WP_000460259.1, WP_000899636.1, B576_RS38665, B576_RS45595, WP_000143859.1

Subsystem: Sulfur metabolism